Terpenoid backbone biosynthesis in Francisella philomiragia subsp. philomiragia (strain ATCC 25017)
Subsystem of Path2Models BMID000000140959, a genome-scale metabolic model of Francisella philomiragia subsp. philomiragia (strain ATCC 25017). It holds 14 reactions and 10 genes.
The model assigns no subsystems; reactions are grouped by the KEGG pathway of their KEGG reaction, so a group may be only a fragment of its pathway. Arrows are two-way because the pipeline did not curate directions.

- H(+) + pyruvate + D-glyceraldehyde 3-phosphate <=> CO(2) + 1-deoxy-D-xylulose 5-phosphate(2-) in the intracellular. 1-Deoxy-D-xylulose-5-phosphate pyruvate-lyase (carboxylating) (EC 2.2.1.7), encoded by Fphi_1718. KEGG R05636.
- H(+) + NADPH + 1-deoxy-D-xylulose 5-phosphate(2-) <=> 2-C-methyl-D-erythritol 4-phosphate(2-) + NADP(+) in the intracellular. 1-Deoxy-D-xylulose-5-phosphate isomeroreductase (EC 1.1.1.267), encoded by Fphi_1195. KEGG R05688.
- H(+) + diphosphate(3-) + 4-CDP-2-C-methyl-D-erythritol(2-) <=> H(+) + 2-C-methyl-D-erythritol 4-phosphate(2-) + CTP(3-) in the intracellular. CTP: 2-C-Methyl-D-erythritol 4-phosphate cytidylyltransferase (EC 2.7.7.60), encoded by Fphi_0219. KEGG R05633.
- Dimethylallyl diphosphate + H2O + NADP(+) <=> H(+) + NADPH + 1-hydroxy-2-methyl-2-(E)-butenyl 4-diphosphate in the intracellular. dimethyallyl diphosphate:NADP+ oxidoreductase (EC 1.17.1.2), encoded by Fphi_0475. KEGG R07219.
- H(+) + 2-C-methyl-D-erythritol 2,4-cyclic diphosphate(2-) + 2 reduced ferredoxin <=> 2 oxidized ferredoxin + H2O + 1-hydroxy-2-methyl-2-(E)-butenyl 4-diphosphate in the intracellular. (E)-4-hydroxy-3-methylbut-2-en-1-yl-diphosphate:oxidized ferredoxin oxidoreductase (hydrating) (EC 1.17.7.1), encoded by Fphi_0034. KEGG R08689.
- Dimethylallyl diphosphate + H2O + NAD(+) <=> H(+) + NADH(2-) + 1-hydroxy-2-methyl-2-(E)-butenyl 4-diphosphate in the intracellular. R08210 (EC 1.17.1.2), encoded by Fphi_0475. KEGG R08210.
- H2O + NADP(+) + Isopentenyl diphosphate <=> H(+) + NADPH + 1-hydroxy-2-methyl-2-(E)-butenyl 4-diphosphate in the intracellular. isopentenyl-diphosphate:NAD(P)+ oxidoreductase (EC 1.17.1.2), encoded by Fphi_0475. KEGG R05884.
- H2O + NAD(+) + Isopentenyl diphosphate <=> H(+) + NADH(2-) + 1-hydroxy-2-methyl-2-(E)-butenyl 4-diphosphate in the intracellular. isopentenyl-diphosphate:NAD+ oxidoreductase (EC 1.17.1.2), encoded by Fphi_0475. KEGG R08209.
- H(+) + 4-CDP-2-C-methyl-D-erythritol 2-phosphate + ADP <=> 4-CDP-2-C-methyl-D-erythritol(2-) + ATP in the intracellular. ATP:4-(Cytidine 5'-diphospho)-2-C-methyl-D-erythritol 2-phosphotransferase (EC 2.7.1.148), encoded by Fphi_0678. KEGG R05634.
- 4-CDP-2-C-methyl-D-erythritol 2-phosphate <=> 2-C-methyl-D-erythritol 2,4-cyclic diphosphate(2-) + CMP in the intracellular. 2-Phospho-4-(cytidine 5'-diphospho)-2-C-methyl-D-erythritol CMP-lyase (cyclizing) (EC 4.6.1.12), encoded by Fphi_1496. KEGG R05637.
- Dimethylallyl diphosphate + Isopentenyl diphosphate <=> Geranyl diphosphate + diphosphate(3-) in the intracellular. GPPSYN-RXN (EC 2.5.1.1, 2.5.1.10, 2.5.1.29), encoded by Fphi_1205. KEGG R01658.
- Geranyl diphosphate + Isopentenyl diphosphate <=> diphosphate(3-) + Farnesyl diphosphate in the intracellular. Geranyl-diphosphate:isopentenyl-diphosphate geranyltrans-transferase (EC 2.5.1.1, 2.5.1.10, 2.5.1.29), encoded by Fphi_1205. KEGG R02003.
- Farnesyl diphosphate + 8 Isopentenyl diphosphate <=> 8 diphosphate(3-) + Undecaprenyl diphosphate in the intracellular. (2E,6E)-farnesyl-diphosphate:isopentenyl-diphosphate cistransferase (adding 8 isopentenyl units) (EC 2.5.1.31), encoded by Fphi_0594. KEGG R06447.
- Farnesyl diphosphate + 5 Isopentenyl diphosphate <=> 5 diphosphate(3-) + all-trans-Octaprenyl diphosphate in the intracellular. (2E,6E)-farnesyl-diphosphate:isopentenyl-diphosphate farnesyltranstransferase (adding 5 isopentenyl units) (EC 2.5.1.90), encoded by Fphi_1695. KEGG R09248.

Genes: Fphi_1718, Fphi_1195, Fphi_0219, Fphi_0678, Fphi_1496, Fphi_0034, Fphi_0475, Fphi_1205, Fphi_0594, Fphi_1695